One subsystem of iEC55989_1330 (pascalaldo/bigg_models_data), a genome-scale metabolic model of an organism or community that the file does not name: 7 reactions and 2 genes.
The model file names no subsystems; reactions are grouped by the subsystem or pathway that their identifiers have in BiGG, VMH, KEGG or MetaCyc, so a group may be only a fragment of its pathway.

reaction | equation | compartment | EC | gene rule | PMID
L-alanine reversible transport via proton symport (periplasm) | L-Alanine [periplasm] + H+ [periplasm] ⇌ L-Alanine [cytosol] + H+ [cytosol] | several | - | - | -
L-aspartate transport in via proton symport (periplasm) reversible | L-Aspartate [periplasm] + H+ [periplasm] ⇌ L-Aspartate [cytosol] + H+ [cytosol] | several | - | - | -
cytidine transport in via proton symport, reversible (periplasm) | Cytidine [periplasm] + H+ [periplasm] ⇌ Cytidine [cytosol] + H+ [cytosol] | several | - | EC55989_2695 | -
glycine reversible transport via proton symport (periplasm) | Glycine [periplasm] + H+ [periplasm] ⇌ Glycine [cytosol] + H+ [cytosol] | several | - | - | -
thymidine transport in via proton symport, reversible (periplasm) | H+ [periplasm] + Thymidine [periplasm] ⇌ H+ [cytosol] + Thymidine [cytosol] | several | - | EC55989_2695 | -
uracil transport in via proton symport, reversible (periplasm) | H+ [periplasm] + Uracil [periplasm] ⇌ H+ [cytosol] + Uracil [cytosol] | several | - | EC55989_1117 | -
uridine transport in via proton symport, reversible (periplasm) | H+ [periplasm] + Uridine [periplasm] ⇌ H+ [cytosol] + Uridine [cytosol] | several | - | EC55989_2695 | -

Genes: EC55989_2695, EC55989_1117

Subsystem: Transport, periplasmatic